Exchange and demand reactions in an organism or community that the file does not name
Subsystem of E. coli iJR904 (bioasp/meneco-pp), a genome-scale metabolic model of an organism or community that the file does not name. It holds 80 reactions.

Boundary reactions, cytosol, leaves the system: Aminoacetaldehyde; 4-hydroxy-5-methyl-3(2H)-furanone; Oxamate.

Boundary reactions, extraorganism, both ways: (R)-Propane-1,2-diol; 2',3'-Cyclic AMP; 2',3'-Cyclic CMP; 2',3'-Cyclic GMP; 2',3'-Cyclic UMP; 2,3-diaminopropionate; 3,4-Dihydroxyphenylacetaldehyde; 3 CMP C9H12N3O8P; Guanosine 3 phosphate C10H12N5O8P; 3-hydroxycinnamic acid; 3-(3-hydroxy-phenyl)propionate; 5-Dehydro-D-gluconate; L-alanine-D-glutamate-meso-2,6-diaminoheptanedioate-D-alanine; L-alanine-D-glutamate-meso-2,6-diaminoheptanedioate; N-Acetyl-D-galactosamine 1-phosphate; 4-Amino-4-deoxy-L-arabinose modified core oligosaccharide lipid A; O-Acetyl-L-serine; Agmatine; ala-B; Aerobactin minus Fe3; arbtn-fe3; ascb-L; Coprogen; Cu+; Hydrogen cyanide; cys-D; Decanoate (n-C10:0); DCMP C9H12N3O7P; DGMP C10H12N5O7P; DIMP C10H12N4O7P; DUMP C9H11N2O8P; (enterobacterial common antigen)x4 core oligosaccharide lipid A; Phosphoethanolamine KDO(2)-lipid (A); D-Fructose 6-phosphate; Fe(III)dicitrate; fe3hox-un; fecrm-un; Fe-enterobactin; Generic ferrioxamine-Fe-III; feoxam-un; Fructoselysine; D-Glucose 1-phosphate; Sn-Glycero-3-phosphocholine; Sn-Glycero-3-phospho-1-inositol; Glycerophosphoserine; galctn-L; D-Glucosamine 6-phosphate; glc-D; D-Glucuronate 1-phosphate; D-Glyceraldehyde; Glycerol 2-phosphate; (R)-Glycerate; GMP C10H12N5O8P; Hepta-acylated core oligosaccharide lipid A (E. coli); Hexanoate (n-C6:0); KDO(2)-lipid IV(A); KDO(2)-lipid (A); Cold adapted KDO(2)-lipid (A); Maltopentaose; 2(alpha-D-Mannosyl)-D-glycerate; Myo-Inositol hexakisphosphate; S-Methyl-L-methionine; Octanoate (n-C8:0); Phenylacetaldehyde; L-Prolinylglycine; pser-L; Alpha-D-Ribose 5-phosphate; Thiocyanate; L-Threonine O-3-phosphate; Tetradecenoate (n-C14:1); Tungstate; Phosphotyrosine; UDP-N-acetyl-D-galactosamine; UDPglucose; UDPgalactose; UMP C9H11N2O9P; xylu-L.